model (MSBIDynamics/HMPV-Host-VBOF): Pentose and glucuronate interconversions
Organism: Homo sapiens
7 reactions and 4 genes.
The model file names no subsystems; reactions are grouped by the subsystem or pathway that their identifiers have in BiGG, VMH, KEGG or MetaCyc, so a group may be only a fragment of its pathway.

1. Arabinose reductase, EC 1.1.1.21, 1.1.1.2
   L-Arabinose + H+ + NADPH → L Arabinitol + NADP+  (cytosol)
   Genes: AKR7A2 or AKR1B1 or AKR1A1 or AKR1A1

2. L-arabinitol 4-dehydrogenase, EC 1.1.1.12
   L Arabinitol + NAD+ ⇌ H+ + NADH + L-Xylulose  (cytosol)

3. Dehydro-L-gulonate decarboxylase, EC 4.1.1.34
   3-Dehydro-L-gulonate + H+ ⇌ CO2 + L-Xylulose  (cytosol)

4. Xylulose reductase, EC 1.1.1.10
   H+ + NADPH + L-Xylulose ⇌ NADP+ + Xylitol  (cytosol)
   Genes: DCXR

5. Xylitol dehydrogenase  D xyulose forming, EC 1.1.1.14, 1.1.1.9
   NAD+ + Xylitol ⇌ H+ + NADH + D-Xylulose  (cytosol)

6. L-gulonate 3-dehydrogenase, EC 1.1.1.45
   L-gulonate + NAD+ ⇌ 3-Dehydro-L-gulonate + H+ + NADH  (cytosol)

7. Gulonate dehydrogenase, endoplasmic reticulum, EC 1.1.1.19, 1.1.1.2
   D-Glucuronate + H+ + NADPH ⇌ L-gulonate + NADP+  (endoplasmic reticulum)